A KEGG organism pathway
Organism: Listeria ivanovii WSLC3009 (Prokaryotes > Bacteria > Bacilli > Listeria)
The steps and any description are KEGG's general ones. This genome's genes are matched to them by orthology.
Only part of this genome's gene assignments is listed here.

## Reaction sequence 1
1) Pyruvate + Thiamin diphosphate => 2-(alpha-Hydroxyethyl)thiamine diphosphate. Pyruvate + Thiamin diphosphate <=> 2-(alpha-Hydroxyethyl)thiamine diphosphate + CO2 (R00014, EC 1.2.4.1). Catalysed by pyruvate dehydrogenase E1 component subunit alpha: AX25_05390; pyruvate dehydrogenase E1 component subunit beta: AX25_05395.
2) 2-(alpha-Hydroxyethyl)thiamine diphosphate + Enzyme N6-(lipoyl)lysine <=> [Dihydrolipoyllysine-residue acetyltransferase] S-acetyldihydrolipoyllysine + Thiamin diphosphate (R03270, EC 1.2.4.1). Catalysed by pyruvate dehydrogenase E1 component subunit alpha: AX25_05390; pyruvate dehydrogenase E1 component subunit beta: AX25_05395.
3) [Dihydrolipoyllysine-residue acetyltransferase] S-acetyldihydrolipoyllysine => Acetyl-CoA + Enzyme N6-(dihydrolipoyl)lysine. Acetyl-CoA + Enzyme N6-(dihydrolipoyl)lysine <=> CoA + [Dihydrolipoyllysine-residue acetyltransferase] S-acetyldihydrolipoyllysine (R02569, EC 2.3.1.12). Catalysed by pyruvate dehydrogenase E2 component (dihydrolipoyllysine-residue acetyltransferase): AX25_05400.
  Alternative to steps 1-3: Pyruvate => Acetyl-CoA. Pyruvate + CoA + NAD+ <=> Acetyl-CoA + CO2 + NADH + H+ (R00209, EC 1.2.1.104). Catalysed by pyruvate dehydrogenase E1 component subunit alpha: AX25_05390; pyruvate dehydrogenase E1 component subunit beta: AX25_05395; dihydrolipoyl dehydrogenase: AX25_05405, AX25_07090; pyruvate dehydrogenase E2 component (dihydrolipoyllysine-residue acetyltransferase): AX25_05400. Alternatively: 2 Reduced ferredoxin + Acetyl-CoA + CO2 + 2 H+ <=> 2 Oxidized ferredoxin + Pyruvate + CoA (R01196, EC 1.2.7.1). Catalysed by pyruvate-ferredoxin/flavodoxin oxidoreductase: AX25_04205. Alternatively: Pyruvate + CoA + Oxidized flavodoxin <=> Acetyl-CoA + CO2 + Reduced flavodoxin (R10866, EC 1.2.8.1). Catalysed by pyruvate-ferredoxin/flavodoxin oxidoreductase: AX25_04205.
4) Enzyme N6-(dihydrolipoyl)lysine <=> Enzyme N6-(lipoyl)lysine. Enzyme N6-(dihydrolipoyl)lysine + NAD+ <=> Enzyme N6-(lipoyl)lysine + NADH + H+ (R07618, EC 1.8.1.4). Catalysed by dihydrolipoyl dehydrogenase: AX25_05405, AX25_07090.

## Reaction sequence 2
1) Glycine + Lipoylprotein <=> [Protein]-S8-aminomethyldihydrolipoyllysine + CO2 (R03425, EC 1.4.4.2). Catalysed by glycine cleavage system P protein (glycine dehydrogenase) subunit 1: AX25_06980; glycine cleavage system P protein (glycine dehydrogenase) subunit 2: AX25_06985.
2) [Protein]-S8-aminomethyldihydrolipoyllysine + Tetrahydrofolate <=> Dihydrolipoylprotein + 5,10-Methylenetetrahydrofolate + Ammonia (R04125, EC 2.1.2.10). Catalysed by glycine cleavage system T protein (aminomethyltransferase): AX25_06975.
3) Dihydrolipoylprotein <=> Lipoylprotein. Dihydrolipoylprotein + NAD+ <=> Lipoylprotein + NADH + H+ (R03815, EC 1.8.1.4). Catalysed by dihydrolipoyl dehydrogenase: AX25_05405, AX25_07090.
4) From the substrate of step 2: Glycine + Tetrahydrofolate => Ammonia + 5,10-Methylenetetrahydrofolate. Glycine + Tetrahydrofolate + NAD+ <=> 5,10-Methylenetetrahydrofolate + Ammonia + CO2 + NADH + H+ (R01221, EC 1.4.1.27). Catalysed by glycine cleavage system P protein (glycine dehydrogenase) subunit 1: AX25_06980; glycine cleavage system P protein (glycine dehydrogenase) subunit 2: AX25_06985; dihydrolipoyl dehydrogenase: AX25_05405, AX25_07090; glycine cleavage system T protein (aminomethyltransferase): AX25_06975.

## Further reactions
  Links Enzyme N6-(dihydrolipoyl)lysine + 2-Methylpropanoyl-CoA and [Dihydrolipoyllysine-residue (2-methylpropanoyl)transferase] S-(2-methylpropanoyl)dihydrolipoyllysine. 2-Methylpropanoyl-CoA + Enzyme N6-(dihydrolipoyl)lysine <=> CoA + [Dihydrolipoyllysine-residue (2-methylpropanoyl)transferase] S-(2-methylpropanoyl)dihydrolipoyllysine (R02662, EC 2.3.1.168). Catalysed by 2-oxoisovalerate dehydrogenase E2 component (dihydrolipoyl transacylase): AX25_07105.
  Links Enzyme N6-(dihydrolipoyl)lysine + (S)-2-Methylbutanoyl-CoA and [Dihydrolipoyllysine-residue (2-methylpropanoyl)transferase] S-(2-methylbutanoyl)dihydrolipoyllysine. (S)-2-Methylbutanoyl-CoA + Enzyme N6-(dihydrolipoyl)lysine <=> CoA + [Dihydrolipoyllysine-residue (2-methylpropanoyl)transferase] S-(2-methylbutanoyl)dihydrolipoyllysine (R03174, EC 2.3.1.168). Catalysed by 2-oxoisovalerate dehydrogenase E2 component (dihydrolipoyl transacylase): AX25_07105.
  Links Enzyme N6-(dihydrolipoyl)lysine + 3-Methylbutanoyl-CoA and [Dihydrolipoyllysine-residue (2-methylpropanoyl)transferase] S-(3-methylbutanoyl)dihydrolipoyllysine. 3-Methylbutanoyl-CoA + Enzyme N6-(dihydrolipoyl)lysine <=> CoA + [Dihydrolipoyllysine-residue (2-methylpropanoyl)transferase] S-(3-methylbutanoyl)dihydrolipoyllysine (R04097, EC 2.3.1.168). Catalysed by 2-oxoisovalerate dehydrogenase E2 component (dihydrolipoyl transacylase): AX25_07105.
  Links Thiamin diphosphate + 3-Methyl-2-oxobutanoic acid and 2-Methyl-1-hydroxypropyl-ThPP. 3-Methyl-2-oxobutanoic acid + Thiamin diphosphate <=> 2-Methyl-1-hydroxypropyl-ThPP + CO2 (R07599, EC 1.2.4.4). Catalysed by 2-oxoisovalerate dehydrogenase E1 component subunit alpha: AX25_07095; 2-oxoisovalerate dehydrogenase E1 component subunit beta: AX25_07100.
  Links 2-Methyl-1-hydroxypropyl-ThPP + Enzyme N6-(lipoyl)lysine and Thiamin diphosphate + [Dihydrolipoyllysine-residue (2-methylpropanoyl)transferase] S-(2-methylpropanoyl)dihydrolipoyllysine. 2-Methyl-1-hydroxypropyl-ThPP + Enzyme N6-(lipoyl)lysine <=> [Dihydrolipoyllysine-residue (2-methylpropanoyl)transferase] S-(2-methylpropanoyl)dihydrolipoyllysine + Thiamin diphosphate (R07600, EC 1.2.4.4). Catalysed by 2-oxoisovalerate dehydrogenase E1 component subunit alpha: AX25_07095; 2-oxoisovalerate dehydrogenase E1 component subunit beta: AX25_07100.
  Links Thiamin diphosphate + 4-Methyl-2-oxopentanoate and 3-Methyl-1-hydroxybutyl-ThPP. 4-Methyl-2-oxopentanoate + Thiamin diphosphate <=> 3-Methyl-1-hydroxybutyl-ThPP + CO2 (R07601, EC 1.2.4.4). Catalysed by 2-oxoisovalerate dehydrogenase E1 component subunit alpha: AX25_07095; 2-oxoisovalerate dehydrogenase E1 component subunit beta: AX25_07100.
  Links 3-Methyl-1-hydroxybutyl-ThPP + Enzyme N6-(lipoyl)lysine and Thiamin diphosphate + [Dihydrolipoyllysine-residue (2-methylpropanoyl)transferase] S-(3-methylbutanoyl)dihydrolipoyllysine. 3-Methyl-1-hydroxybutyl-ThPP + Enzyme N6-(lipoyl)lysine <=> [Dihydrolipoyllysine-residue (2-methylpropanoyl)transferase] S-(3-methylbutanoyl)dihydrolipoyllysine + Thiamin diphosphate (R07602, EC 1.2.4.4). Catalysed by 2-oxoisovalerate dehydrogenase E1 component subunit alpha: AX25_07095; 2-oxoisovalerate dehydrogenase E1 component subunit beta: AX25_07100.
  Links Thiamin diphosphate + (S)-3-Methyl-2-oxopentanoic acid and 2-Methyl-1-hydroxybutyl-ThPP. (S)-3-Methyl-2-oxopentanoic acid + Thiamin diphosphate <=> 2-Methyl-1-hydroxybutyl-ThPP + CO2 (R07603, EC 1.2.4.4). Catalysed by 2-oxoisovalerate dehydrogenase E1 component subunit alpha: AX25_07095; 2-oxoisovalerate dehydrogenase E1 component subunit beta: AX25_07100.
  Links 2-Methyl-1-hydroxybutyl-ThPP + Enzyme N6-(lipoyl)lysine and Thiamin diphosphate + [Dihydrolipoyllysine-residue (2-methylpropanoyl)transferase] S-(2-methylbutanoyl)dihydrolipoyllysine. 2-Methyl-1-hydroxybutyl-ThPP + Enzyme N6-(lipoyl)lysine <=> [Dihydrolipoyllysine-residue (2-methylpropanoyl)transferase] S-(2-methylbutanoyl)dihydrolipoyllysine + Thiamin diphosphate (R07604, EC 1.2.4.4). Catalysed by 2-oxoisovalerate dehydrogenase E1 component subunit alpha: AX25_07095; 2-oxoisovalerate dehydrogenase E1 component subunit beta: AX25_07100.
  (R)-Lipoate => Lipoyl-AMP. ATP + (R)-Lipoate <=> Diphosphate + Lipoyl-AMP (R07770, EC 6.3.1.20). Catalysed by lipoate---protein ligase: AX25_03870, AX25_04760.
  Octanoic acid => [Lipoyl-carrier protein E2]-N6-octanoyl-L-lysine. ATP + Octanoic acid + Lipoyl-carrier protein E2 <=> [Lipoyl-carrier protein E2]-N6-octanoyl-L-lysine + AMP + Diphosphate (R12429, EC 6.3.1.20). Catalysed by lipoate---protein ligase: AX25_03870, AX25_04760.
  (R)-Lipoate => Lipoylprotein. ATP + (R)-Lipoate + Glycine cleavage system H <=> Lipoylprotein + AMP + Diphosphate (R12433, EC 6.3.1.20). Catalysed by lipoate---protein ligase: AX25_03870, AX25_04760.
  Dihydrolipoate => Dihydrolipoyl-AMP. ATP + Dihydrolipoate <=> Dihydrolipoyl-AMP + Diphosphate (R12434). Catalysed by lipoate---protein ligase: AX25_03870, AX25_04760.
  (R)-Lipoate => Enzyme N6-(lipoyl)lysine. ATP + (R)-Lipoate + Lipoyl-carrier protein E2 <=> Enzyme N6-(lipoyl)lysine + AMP + Diphosphate (R12449, EC 6.3.1.20). Catalysed by lipoate---protein ligase: AX25_03870, AX25_04760.

The pathway described above: Lipoic acid metabolism - Listeria ivanovii WSLC3009
KEGG pathway liw00785
Class: Metabolism > Metabolism of cofactors and vitamins

## Modules complete in this genome
  Glycine cleavage system (M00621)
  Pyruvate oxidation, pyruvate => acetyl-CoA (M00307)
